Tyrosine metabolism in Pseudomonas putida B001
Subsystem of AGORA2 Pseudomonas putida B001, a genome-scale metabolic model of Pseudomonas putida B001, version 2.01. It holds 14 reactions and 29 genes.
Reactions are grouped by the subsystem they have in other AGORA2 strains.

1. 3,4-dihydroxyphenylacetate 2,3-dioxygenase, EC 1.13.11.15
   (3,4-dihydroxyphenyl)acetate + O2 => 5-Carboxymethyl-2-hydroxymuconate semialdehyde + H+  (cytoplasm)
   Genes: PPB1_RS04910

2. 4 carboxy 2 hydroxymuconate 6 semialdehyde dehydrogenase, EC 1.1.1.312
   5-Carboxymethyl-2-hydroxymuconate semialdehyde + H2O + NAD+ => 5-Carboxymethyl-2-hydroxymuconate + 2 H+ + NADH  (cytoplasm)
   Genes: PPB1_RS04905

3. 5 carboxymethyl 2 hydroxymuconate delta isomerase, EC 5.3.3.10
   5-Carboxymethyl-2-hydroxymuconate <=> 5-Carboxy-2-oxohept-3-enedioate  (cytoplasm)
   Genes: PPB1_RS04915

4. 5 carboxy 2 oxohept 3 enedioate decarboxylation, EC 4.1.1.68
   5-Carboxy-2-oxohept-3-enedioate + H+ => 2-Hydroxyhepta-2-4-dienedioate + CO2  (cytoplasm)
   Genes: PPB1_RS04900 or PPB1_RS04895

5. 2-hydroxyhepta-2,4-diene-1,7-dioate isomerase, EC 4.1.1.68
   2-Hydroxyhepta-2-4-dienedioate <=> 2-Oxohept-3-ene-1,7-dioate  (cytoplasm)
   Genes: PPB1_RS04900 or PPB1_RS04895

6. 2-oxo-hept-3-ene-1,7-dioate hydratase, EC 4.2.1.-
   2-Oxohept-3-ene-1,7-dioate + H2O => 2,4-Dihydroxyhept-2-enedioate  (cytoplasm)
   Genes: PPB1_RS04925

7. 2,4-dihydroxyhept-2-ene-1,7-dioic acid aldolase, EC 4.1.2.52
   2,4-Dihydroxyhept-2-enedioate => Pyruvate + Succinic semialdehyde  (cytoplasm)
   Genes: PPB1_RS20895 or PPB1_RS04930

8. Arogenate dehydrogenase (NAD+), EC 1.3.1.43
   L-Arogenate + NAD+ <=> CO2 + NADH + L-tyrosine  (cytoplasm)
   Genes: 1048261.3.1203_23.peg

9. Tyrosine Transaminase, EC 2.6.1.1, 2.6.1.5, 2.6.1.57, 2.6.1.9
   2-Oxoglutarate + L-tyrosine <=> 3-(4-hydroxyphenyl)pyruvate + L-glutamate  (cytoplasm)
   Genes: 1048261.3.120_21.peg or 1048261.3.1645_21.peg or 1048261.3.229_21.peg or 1048261.3.2382_21.peg or 1048261.3.2454_21.peg or 1048261.3.3159_16.peg or 1048261.3.3285_21.peg or 1048261.3.3520_16.peg or 1048261.3.3630_21.peg or 1048261.3.4408_21.peg or 1048261.3.4598_21.peg or 1048261.3.4747_21.peg or 1048261.3.4792_20.peg or 1048261.3.5197_21.peg or 1048261.3.608_21.peg or 1048261.3.744_21.peg or 1048261.3.791_21.peg

10. 4-Hydroxyphenylpyruvate:Oxygen Oxidoreductase, EC 1.13.11.27
   3-(4-hydroxyphenyl)pyruvate + O2 => CO2 + homogentisate  (cytoplasm)
   Genes: PPB1_RS22915 or PPB1_RS12065

11. indolepyruvate ferredoxin oxidoreductase (hydroxyphenylpyvurate), EC 1.2.7.8
   3-(4-hydroxyphenyl)pyruvate + CoA + Oxidized ferredoxin + H+ <=> CO2 + Reduced ferredoxin + 4-Hydroxyphenylacetyl-CoA  (cytoplasm)

12. phenylacetate-CoA ligase (hydroxyphenylacetate), EC 6.2.1.-
   4-hydroxyphenylacetate + ATP + CoA <=> AMP + 4-Hydroxyphenylacetyl-CoA + Diphosphate  (cytoplasm)

13. prephenate dehydrogenase, EC 1.3.1.12
   NAD+ + Prephenate => 3-(4-hydroxyphenyl)pyruvate + CO2 + NADH  (cytoplasm)
   Genes: 1048261.3.1203_23.peg

14. PrephenateNADP+ oxidoreductase(decarboxylating), EC 1.3.1.13
   NADP+ + Prephenate => 3-(4-hydroxyphenyl)pyruvate + CO2 + NADPH  (cytoplasm)
   Genes: PPB1_RS06090